AGORA2 Lactobacillus salivarius CECT 5713: Biotin metabolism
Organism: Lactobacillus salivarius CECT 5713
3 reactions and 6 genes.
Reactions are grouped by the subsystem they have in other AGORA2 strains.

1. Biotin-amide amidohydrolase (BAAH)
   Biotin amide + Water <-> Biotin + Ammonium  (cytoplasm)
   Genes: HN6_RS00700 or HN6_RS07790

2. biotin-carboxyl-carrier-protein:carbon-dioxide ligase (ADP-forming) (BTNCLi)
   Holocarboxylase (biotin covalent bound to Lys residue of apoC) + ATP + Bicarbonate -> ADP + Carboxybiotin-carboxyl-carrier protein + proton + hydrogenphosphate  (cytoplasm)
   Genes: (HN6_RS02595 and unknown gene and HN6_RS02605 and HN6_RS01750) or WP_003699823.1

3. Biotinidase (Biotin) (BTND1), EC 3.5.1.12
   Biocytin + Water -> Biotin + L-lysine  (cytoplasm)
   Genes: HN6_RS00700 or HN6_RS07790

Genes: HN6_RS00700, HN6_RS07790, HN6_RS02595, HN6_RS02605, HN6_RS01750, WP_003699823.1